Propanoate metabolism in an organism or community that the file does not name
Subsystem of AB141P03 (celawson87/reverseEcology), a genome-scale metabolic model of an organism or community that the file does not name. It holds 3 reactions and 1 gene.
The model file names no subsystems; reactions are grouped by the subsystem or pathway that their identifiers have in BiGG, VMH, KEGG or MetaCyc, so a group may be only a fragment of its pathway.

1. Propinol adenylate:CoA ligase (AMP-forming), EC 6.2.1.1, 6.2.1.17
   CoA + Propionyladenylate -> AMP + Propionyl-CoA  (cytosol)
   Genes: AB141P03_CDS_943

2. Propanoate:CoA ligase (ADP-forming), EC 6.2.1.13
   ATP + CoA + Propionate <-> ADP + Phosphate + Propionyl-CoA  (cytosol)
   Genes: unknown gene and AB141P03_CDS_943

3. Propanoate:CoA ligase (AMP-forming), EC 6.2.1.1, 6.2.1.17
   PPi + Propionyladenylate -> ATP + H+ + Propionate  (cytosol)
   Genes: AB141P03_CDS_943